Gut microbiome atlas model msp_0343: Terpenoid backbone biosynthesis
Organism: [Clostridium] sp. CAG:413 (metagenomic species pangenome msp_0343)
17 reactions.
The model file names no subsystems; reactions are grouped by the subsystem or pathway that their identifiers have in BiGG, VMH, KEGG or MetaCyc, so a group may be only a fragment of its pathway.

- 2 NAD + CoA + Mevalonic acid <-> 2 NADH + 2 H+ + HMG-CoA in the cytosol. (R)-Mevalonate:NAD+ oxidoreductase (CoA-acetylating) (EC 1.1.1.88), no gene assigned.
- ATP + 5-phosphomevalonate <-> ADP + 5-diphosphomevalonate in the cytosol. ATP:(R)-5-phosphomevalonate phosphotransferase (EC 2.7.4.2), no gene assigned.
- ATP + 5-diphosphomevalonate -> ADP + Phosphate + CO2 + Isopentenyldiphosphate in the cytosol. ATP:(R)-5-diphosphomevalonate carboxy-lyase (dehydrating) (EC 4.1.1.33), no gene assigned.
- Isopentenyldiphosphate <-> DMAPP in the cytosol. Isopentenyl-diphosphate delta3-delta2-isomerase (EC 5.3.3.2), no gene assigned.
- Isopentenyldiphosphate + DMAPP -> PPi + Geranyldiphosphate in the cytosol. Dimethylallyl-diphosphate:isopentenyl-diphosphate (EC 2.5.1.1, 2.5.1.10, 2.5.1.29), no gene assigned.
- Isopentenyldiphosphate + Geranyldiphosphate -> PPi + Farnesyldiphosphate in the cytosol. Geranyl-diphosphate:isopentenyl-diphosphate geranyltrans-transferase (EC 2.5.1.1, 2.5.1.10, 2.5.1.29), no gene assigned.
- Isopentenyldiphosphate + Farnesyldiphosphate -> PPi + Geranylgeranyl diphosphate in the cytosol. trans,trans-Farnesyl-diphosphate:isopentenyl-diphosphate (EC 2.5.1.29), no gene assigned.
- 3 NADPH + 3 H+ + Geranylgeranyl diphosphate -> 3 NADP + Phytyl diphosphate in the cytosol. rxn01487 (EC 1.3.1.83), no gene assigned.
- 3 Isopentenyldiphosphate + Farnesyldiphosphate -> 3 PPi + all-trans-Hexaprenyl diphosphate in the cytosol. Hexaprenyl-pyrophosphate-synthase (EC 2.5.1.83), no gene assigned.
- 7 Isopentenyldiphosphate + trans,trans,cis-Geranylgeranyl diphosphate -> 7 PPi + Bactoprenyl diphosphate in the cytosol. di-trans,poly-cis-Decaprenyl-diphosphate:isopentenyl-diphosphate (EC 2.5.1.31), no gene assigned.
- CTP + 2-C-methyl-D-erythritol4-phosphate <-> PPi + 4--cytidine5-diphospho-2-C-methyl-D-erythritol in the cytosol. CTP: 2-C-Methyl-D-erythritol 4-phosphate cytidylyltransferase (EC 2.7.7.60), no gene assigned.
- ATP + 4--cytidine5-diphospho-2-C-methyl-D-erythritol <-> ADP + 2-phospho-4--cytidine5-diphospho-2-C-methyl-D-erythritol in the cytosol. ATP: 4-(Cytidine 5'-diphospho)-2-C-methyl-D-erythritol (EC 2.7.1.148), no gene assigned.
- CMP + 2-C-methyl-D-erythritol2-4-cyclodiphosphate -> 2-phospho-4--cytidine5-diphospho-2-C-methyl-D-erythritol in the cytosol. 2-Phospho-4-(cytidine 5'-diphospho)-2-C-methyl-D-erythritol (EC 4.6.1.12), no gene assigned.
- NADP + 2-C-methyl-D-erythritol4-phosphate <-> NADPH + H+ + 1-deoxy-D-xylulose5-phosphate in the cytosol. 1-Deoxy-D-xylulose-5-phosphate isomeroreductase (EC 1.1.1.267), no gene assigned.
- 2-C-methyl-D-erythritol2-4-cyclodiphosphate + 2 Reducedferredoxin <-> H2O + 1-Hydroxy-2-methyl-2-butenyl 4-diphosphate + 2 Oxidizedferredoxin in the cytosol. (E)-4-hydroxy-3-methylbut-2-en-1-yl-diphosphate:oxidized ferredoxinoxidoreductase (hydrating) (EC 1.17.7.1), no gene assigned.
- NADPH + H+ + 1-Hydroxy-2-methyl-2-butenyl 4-diphosphate -> H2O + NADP + Isopentenyldiphosphate in the cytosol. isopentenyl-diphosphate:NAD(P)+ oxidoreductase (EC 1.17.1.2), no gene assigned.
- NADH + H+ + 1-Hydroxy-2-methyl-2-butenyl 4-diphosphate -> H2O + NAD + DMAPP in the cytosol. 1-hydroxy-2-methyl-2-(E)-butenyl 4-diphosphate reductase (dmpp) (EC 1.17.1.2), no gene assigned.